One subsystem of AGORA2 Clostridium botulinum CB11 1 1, a genome-scale metabolic model of Clostridium botulinum CB11 1 1, version 2.01: 74 reactions and 69 genes.

- 2,3-cyclic UMP(1-) + H2O => 3-UMP(2-) + H+ in the cytosol. 2,3-Cyclic UMP 3-nucleotidohydrolase (EC 3.1.4.16), encoded by H350_RS0103180 or WP_035773502.1 or H350_RS0110115.
- 2,3-Cyclic CMP + H2O => 3-cmp + H+ in the cytosol. 2,3-Cyclic CMP 3-nucleotidohydrolase (EC 3.1.4.16), encoded by WP_035773502.1 or H350_RS0110115 or H350_RS0103180.
- 2,3-Cyclic AMP + H2O => 3-AMP(2-) + H+ in the cytosol. 2,3-Cyclic AMP 3-nucleotidohydrolase (EC 3.1.4.16), encoded by H350_RS0103180 or H350_RS0110115 or WP_035773502.1.
- 2,3-Cyclic GMP + H2O => 3-GMP + H+ in the cytosol. 2,3-Cyclic GMP 3-nucleotidohydrolase (EC 3.1.4.16), encoded by H350_RS0103180 or WP_035773502.1 or H350_RS0110115.
- AMP + ATP <=> 2 ADP in the cytosol. Adenylate Kinase (EC 2.7.4.3), encoded by 1289590.3.1679_17.peg.
- AMP + GTP <=> ADP + GDP in the cytosol. Adentylate Kinase (GTP) (EC 2.7.4.10, 2.7.4.4), encoded by 1289590.3.1679_17.peg.
- ATP => 3,5-cyclic AMP(1-) + Diphosphate in the cytosol. Adenylate Cyclase (EC 4.6.1.1), encoded by (WP_017825814.1 or WP_012451452.1 or H350_RS0116600 or H350_RS0107555) or (WP_012451452.1 or WP_017825814.1 or H350_RS0116600 or H350_RS0107555).
- ADPribose + H2O => AMP + 2 H+ + alpha-D-Ribose 5-phosphate in the cytosol. ADPribose Diphosphatase (EC 3.6.1.13), encoded by H350_RS0114420.
- L-aspartate + GTP + IMP => N6-(1,2-Dicarboxyethyl)-AMP + GDP + 2 H+ + phosphate in the cytosol. Adenylosuccinate Synthase (EC 6.3.4.4), encoded by 1289590.3.3181.peg.
- H2O + adenosine 3,5-bismonophosphate(4-) => AMP + phosphate in the cytosol. 3, 5-Bisphosphate Nucleotidase (EC 3.1.3.7, 3.1.3.97), no gene assigned.
- ATP + Cytidine => ADP + CMP + H+ in the cytosol. ATPcytidine 5-Phosphotransferase (EC 2.7.1.213, 2.7.1.48), encoded by H350_RS0100820 or (H350_RS0116535 or WP_003369232.1).
- Cytidine + GTP => CMP + GDP + H+ in the cytosol. cytidine kinase (GTP) (EC 2.7.1.213, 2.7.1.48), encoded by H350_RS0100820 or (H350_RS0116535 or WP_003369232.1).
- ATP + CMP <=> ADP + CDP in the cytosol. Cytidylate Kinase (CMP) (EC 2.7.4.14, 2.7.4.25), encoded by H350_RS0112820 or H350_RS0114225 or WP_017826331.1.
- AMP + CTP <=> ADP + CDP in the cytosol. adenylate kinase (CTP), encoded by 1289590.3.1679_17.peg.
- ATP + CDP <=> ADP + CTP in the cytosol. Nucleoside-Diphosphate Kinase (ATP:CDP) (EC 2.7.4.6), encoded by H350_RS0117710 or WP_017826912.1.
- CTP + H2O + H+ => Ammonium + UTP in the cytosol. dCTP deaminase (EC 3.5.4.13), encoded by WP_017825772.1 or H350_RS0107155.
- ATP + Ammonium + UTP => ADP + CTP + 2 H+ + phosphate in the cytosol. CTP Synthase (NH3) (EC 6.3.4.2), encoded by H350_RS0110535 or (H350_RS0116555 or WP_017826784.1).
- CTP + Reduced thioredoxin => dCTP + H2O + Oxidized thioredoxin in the cytosol. ribonucleoside-triphosphate reductase (CTP) (EC 1.17.4.2), encoded by H350_RS0106315.
- AMP + dCTP <=> ADP + dCDP in the cytosol. adenylate kinase (dCTP), encoded by 1289590.3.1679_17.peg.
- ATP + dCMP <=> ADP + dCDP in the cytosol. Cytidylate Kinase (dCMP) (EC 2.7.4.13, 2.7.4.14, 2.7.4.25), encoded by WP_017826331.1 or H350_RS0114225 or H350_RS0112820.
- ATP + dCDP <=> ADP + dCTP in the cytosol. Nucleoside-Diphosphate Kinase (ATP:dCDP) (EC 2.7.4.6), encoded by H350_RS0117710 or WP_017826912.1.
- dCTP + H2O + H+ => dUTP + Ammonium in the cytosol. dCTP deaminase (EC 3.5.4.13), encoded by H350_RS0107155 or WP_017825772.1.
- AMP + dUTP <=> ADP + dUDP in the cytosol. adenylate kinase (dUTP), encoded by 1289590.3.1679_17.peg.
- ATP + dUDP <=> ADP + dUTP in the cytosol. Nucleoside-Diphosphate Kinase (ATP:dUDP) (EC 2.7.4.6), encoded by H350_RS0117710 or WP_017826912.1.
- ATP + dUMP <=> ADP + dUDP in the cytosol. ATP:dUMP Phosphotransferase (EC 3.2.1.18), encoded by H350_RS0111025 or WP_012449482.1.
- Cytidine + UTP => CMP + H+ + UDP in the cytosol. UTPcytidine 5-phosphotransferase (EC 2.7.1.48), encoded by H350_RS0100820 or (WP_003369232.1 or H350_RS0116535).
- ATP + UDP <=> ADP + UTP in the cytosol. Nucleoside-Diphosphate Kinase (ATP:UDP) (EC 2.7.4.6), encoded by 1289590.3.3466_16.peg.
- Reduced thioredoxin + UTP => dUTP + H2O + Oxidized thioredoxin in the cytosol. ribonucleoside-triphosphate reductase (UTP) (EC 1.17.4.2), encoded by H350_RS0106315.
- AMP + UTP <=> ADP + UDP in the cytosol. Uridine triphosphate:AMP phosphotransferase (EC 2.7.4.10), encoded by 1289590.3.1679_17.peg.
- CDP + Reduced thioredoxin => dCDP + H2O + Oxidized thioredoxin in the cytosol. Ribonucleoside-Diphosphate Reductase (CDP) (EC 1.17.4.1), encoded by H350_RS0108435 or H350_RS0108440.
- ATP + Deoxyuridine => ADP + dUMP + H+ in the cytosol. Deoxyuridine Kinase (ATP:Deoxyuridine) (EC 2.7.1.145, 2.7.1.21), encoded by WP_012449758.1 or H350_RS0110555.
- dUMP + 5,10-Methylenetetrahydrofolate => 7,8-Dihydrofolate + dTMP in the cytosol. Thymidylate Synthase (EC 2.1.1.45), encoded by 1289590.3.1432_20.peg.
- ATP + dTMP => ADP + dTDP in the cytosol. DTMP Kinase (EC 2.7.4.12, 2.7.4.13, 2.7.4.9), encoded by H350_RS0101015 or WP_012449762.1.
- AMP + dTTP <=> ADP + dTDP in the cytosol. adenylate kinase (dTTP), encoded by 1289590.3.1679_17.peg.
- ATP + dTDP <=> ADP + dTTP in the cytosol. Nucleoside-Diphosphate Kinase (ATP:dTDP) (EC 2.7.4.6), encoded by H350_RS0117710 or WP_017826912.1.
- Deoxyuridine + phosphate <=> 2-Deoxy-D-ribose 1-phosphate + uracil in the cytosol. Deoxyuridine Phosphorylase (EC 2.4.2.1, 2.4.2.2, 2.4.2.3, 2.4.2.4), encoded by (H350_RS0105495 or H350_RS0113560 or H350_RS0110235) or (H350_RS0109470 or WP_012451626.1) or (WP_003369101.1 or WP_012450817.1 or WP_003373937.1 or WP_012450438.1).
- GTP + 3 H2O <=> 2-Amino-5-formylamino-6-(5-phosphoribosylamino)pyrimidin-4(3H)-one + H+ + 2 phosphate in the cytosol. GTP 8,9-hydrolase (phosphate-forming), encoded by WP_017826294.1.
- H2O + IMP + NAD+ => H+ + NADH + Xanthosine 5-phosphate in the cytosol. IMP Dehydrogenase (EC 1.1.1.205), encoded by 1289590.3.1309_19.peg.
- ATP + L-glutamine + H2O + Xanthosine 5-phosphate => AMP + L-glutamate + GMP + 2 H+ + Diphosphate in the cytosol. GMP Synthase (EC 6.3.5.2), encoded by 1289590.3.1310_17.peg or 1289590.3.279_17.peg.
- ATP + GMP <=> ADP + GDP in the cytosol. Guanylate Kinase (GMP:ATP) (EC 2.7.4.8), encoded by (WP_012449482.1 or H350_RS0111025) or (WP_012449482.1 or H350_RS0111025).
- dATP + GMP <=> dADP + GDP in the cytosol. guanylate kinase (GMPdATP) (EC 2.7.4.8), encoded by WP_012449482.1 or H350_RS0111025.
- AMP + dATP <=> ADP + dADP in the cytosol. adenylate kinase (dATP), encoded by 1289590.3.1679_17.peg.
- ATP + dADP <=> ADP + dATP in the cytosol. Nucleoside-Diphosphate Kinase (ATP:dADP) (EC 2.7.4.6), encoded by H350_RS0117710 or WP_017826912.1.
- ATP + dAMP(2-) <=> ADP + dADP in the cytosol. ATP:AMP Phosphotransferase Ec:2.7.4.11, encoded by (WP_003372596.1 or H350_RS0108565) or WP_017825506.1.
- GMP + H2O => Guanosine + phosphate in the cytosol. 5-Nucleotidase (GMP) (EC 3.1.3.5), encoded by H350_RS0102035 or H350_RS0110115 or H350_RS0102795.
- Guanosine + H2O + H+ <=> Ammonium + xanthosine in the cytosol. Guanosine Aminohydrolase (EC 3.5.4.15), encoded by WP_012451273.1 or H350_RS0102225.
- phosphate + xanthosine <=> alpha-D-Ribose 1-phosphate + Xanthine in the cytosol. Purine-Nucleoside Phosphorylase (Xanthosine) (EC 2.4.2.-, 2.4.2.1), encoded by (H350_RS0105495 or H350_RS0113560 or H350_RS0110235) or (WP_003373937.1 or WP_012450438.1 or WP_012450817.1 or WP_003369101.1).
- Adenosine + phosphate <=> Adenine + alpha-D-Ribose 1-phosphate in the cytosol. Purine-Nucleoside Phosphorylase (Adenosine) (EC 2.4.2.1), encoded by (H350_RS0110235 or H350_RS0105495 or H350_RS0113560) or (WP_003369101.1 or WP_012450817.1 or WP_003373937.1 or WP_012450438.1).
- Adenine + H2O + H+ => Hypoxanthine + Ammonium in the cytosol. adenine deaminase (EC 3.5.4.2), encoded by WP_017825345.1 or H350_RS0103440.
- H2O + Hypoxanthine + NAD+ => H+ + NADH + Xanthine in the cytosol. hypoxanthine dehydrogenase (EC 1.17.1.4), encoded by (H350_RS0115710 or H350_RS0109060 or H350_RS0112415 or H350_RS0112405) or (H350_RS0115700 or H350_RS0112400) or (H350_RS0112395 or H350_RS0112415 or H350_RS0115705).
- H2O + Xanthosine 5-phosphate => phosphate + xanthosine in the cytosol. 5-Nucleotidase (XMP) (EC 3.1.3.5), encoded by H350_RS0102035 or H350_RS0110115 or H350_RS0102795.
- ATP + GDP <=> ADP + GTP in the cytosol. Nucleoside-Diphosphate Kinase (ATP:GDP) (EC 2.7.4.6), encoded by H350_RS0117710 or WP_017826912.1.
- ATP + dIDP <=> ADP + dITP(4-) in the cytosol. Nucleoside-Diphosphate Kinase (ATP:DIDP) (EC 2.7.4.6), encoded by WP_017826912.1.
- ATP + Nucleoside phosphate <=> ADP + Nucleoside diphosphate in the cytosol. ATP:nucleoside-phosphate phosphotransferase, encoded by H350_RS0111025 or WP_012449482.1.
- AMP + H2O => Adenosine + phosphate in the cytosol. 5-Nucleotidase (AMP) (EC 3.1.3.5), encoded by H350_RS0110115 or H350_RS0102795 or H350_RS0102035.
- Adenosine + ATP => ADP + AMP + H+ in the cytosol. Adenosine Kinase (EC 2.7.1.20, 2.7.1.74), encoded by H350_RS0105425 or WP_012449666.1.
- ADP + Reduced thioredoxin => dADP + H2O + Oxidized thioredoxin in the cytosol. Ribonucleoside-Diphosphate Reductase (ADP) (EC 1.17.4.1), encoded by H350_RS0108435 or H350_RS0108440.
- GDP + Reduced thioredoxin => dGDP + H2O + Oxidized thioredoxin in the cytosol. Ribonucleoside-Diphosphate Reductase (GDP) (EC 1.17.4.1), encoded by H350_RS0108435 or H350_RS0108440.
- AMP + dGTP <=> ADP + dGDP in the cytosol. adenylate kinase (dGTP), encoded by 1289590.3.1679_17.peg.
- ATP + dGMP <=> ADP + dGDP in the cytosol. Deoxyguanylate Kinase (dGMP:ATP) (EC 2.7.4.12, 2.7.4.13, 2.7.4.8), encoded by (WP_012449482.1 or H350_RS0111025) or (WP_012449482.1 or H350_RS0111025).
- ATP + dGDP <=> ADP + dGTP in the cytosol. Nucleoside-Diphosphate Kinase (ATP:dGDP) (EC 2.7.4.6), encoded by H350_RS0117710 or WP_017826912.1.
- dGTP + H2O => Deoxyguanosine + triphosphate(5-) in the cytosol. Nucleoside triphosphate tripolyhydrolase (EC 3.1.5.1), encoded by WP_017826932.1.
- ATP + Deoxyguanosine => ADP + dGMP + H+ in the cytosol. ATP:Deoxyguanosine 5-Phosphotransferase (EC 2.7.1.113), encoded by (H350_RS0116140 and (WP_012451915.1 or H350_RS0116140)) or H350_RS0116140.
- dGMP + H2O => Deoxyguanosine + phosphate in the cytosol. 5-Nucleotidase (dGMP) (EC 3.1.3.5, 3.1.3.89), encoded by H350_RS0102035 or H350_RS0110115 or H350_RS0102795.
- AMP + triphosphate(5-) <=> ADP + Diphosphate in the cytosol. adenylate kinase (Inorganic triphosphate) (EC 2.7.4.3), encoded by WP_003372596.1 or H350_RS0108565.
- Reduced thioredoxin + UDP => dUDP + H2O + Oxidized thioredoxin in the cytosol. Ribonucleoside-Diphosphate Reductase (UDP) (EC 1.17.4.1), encoded by H350_RS0108435 or H350_RS0108440.
- ATP + Reduced thioredoxin => dATP + H2O + Oxidized thioredoxin in the cytosol. ribonucleoside-triphosphate reductase (ATP) (EC 1.17.4.2), encoded by H350_RS0106315.
- GTP + Reduced thioredoxin => dGTP + H2O + Oxidized thioredoxin in the cytosol. ribonucleoside-triphosphate reductase (GTP) (EC 1.17.4.2), encoded by H350_RS0106315.
- ATP + Thymidine => ADP + dTMP + H+ in the cytosol. Thymidine Kinase (ATP:Thymidine) (EC 2.7.1.145, 2.7.1.21), encoded by WP_012449758.1 or H350_RS0110555.
- ATP + UMP <=> ADP + UDP in the cytosol. UMP Kinase (EC 2.7.4.14, 2.7.4.22, 2.7.4.4), encoded by (H350_RS0108565 or WP_003372596.1) or (WP_012449482.1 or H350_RS0111025).
- Cytidine + ITP(3-) => CMP + H+ + IDP(3-) in the cytosol. ITPcytidine 5-phosphotransferase (EC 2.7.4.14), encoded by H350_RS0114225 or H350_RS0112820 or WP_017826331.1.
- ATP + IDP(3-) <=> ADP + ITP(3-) in the cytosol. Nucleoside-Diphosphate Kinase (ATP:IDP) (EC 2.7.4.6), encoded by H350_RS0117710 or WP_017826912.1.
- ATP + 2-deoxyadenosine => ADP + dAMP(2-) + H+ in the cytosol. Deoxyadenosine Kinase (EC 2.7.1.145, 2.7.1.74, 2.7.1.76), encoded by (H350_RS0116140 or WP_012451915.1) and H350_RS0116140.
- dAMP(2-) + H2O => 2-deoxyadenosine + phosphate in the cytosol. 5-Nucleotidase (dAMP) (EC 3.1.3.5, 3.1.3.89), encoded by H350_RS0102035 or H350_RS0102795 or H350_RS0110115.

Genes: H350_RS0103180, WP_035773502.1, H350_RS0110115, WP_017825345.1, H350_RS0103440, 1289590.3.1679_17.peg, WP_003372596.1, H350_RS0108565, WP_017825814.1, WP_012451452.1, H350_RS0116600, H350_RS0107555, H350_RS0105425, WP_012449666.1, H350_RS0114420, 1289590.3.3181.peg, H350_RS0110535, H350_RS0116555, WP_017826784.1, H350_RS0100820, H350_RS0116535, WP_003369232.1, H350_RS0114225, H350_RS0112820, WP_017826331.1, H350_RS0116140, WP_012451915.1, H350_RS0107155, WP_017825772.1, WP_012449482.1, H350_RS0111025, H350_RS0101015, WP_012449762.1, WP_012449758.1, H350_RS0110555, H350_RS0105495, H350_RS0113560, H350_RS0110235, H350_RS0109470, WP_012451626.1, WP_003369101.1, WP_012450817.1, WP_003373937.1, WP_012450438.1, 1289590.3.1310_17.peg, 1289590.3.279_17.peg, WP_017826294.1, H350_RS0115710, H350_RS0109060, H350_RS0112415, H350_RS0112405, H350_RS0115700, H350_RS0112400, H350_RS0112395, H350_RS0115705, 1289590.3.1309_19.peg, H350_RS0117710, WP_017826912.1, 1289590.3.3466_16.peg, H350_RS0102035, H350_RS0102795, WP_017826932.1, H350_RS0108435, H350_RS0108440, H350_RS0106315, 1289590.3.1432_20.peg, WP_017825506.1, WP_012451273.1, H350_RS0102225

Subsystem: Nucleotide interconversion